One subsystem of iGC535_Methane (abzuniga22/gem3), a genome-scale metabolic model of Nitrosomonas europaea: 11 reactions and 5 genes.

reaction | equation | compartment | EC | gene rule | PMID
Adenylate kinase | AMP + ATP ⇌ 2 ADP | cytosol | 2.7.4.3 | ALW85_RS10065 | -
Adenylate kinase (Inorganic triphosphate) | AMP + Inorganic triphosphate ⇌ ADP + Diphosphate | cytosol | 2.7.4.3 | ALW85_RS10065 | -
Adenine phosphoribosyltransferase | Adenine + 5-Phospho-alpha-D-ribose 1-diphosphate → AMP + Diphosphate | cytosol | 2.4.2.7, 2.4.2.8 | ALW85_RS00940 | -
Deoxyadenylate kinase | ATP + DAMP ⇌ ADP + DADP | cytosol | 2.7.4.11, 2.7.4.13, 2.7.4.3 | ALW85_RS10065 | -
Deoxyguanylate kinase (dGMP:ATP) | ATP + DGMP ⇌ ADP + DGDP | cytosol | 2.7.4.12, 2.7.4.13, 2.7.4.8 | ALW85_RS11780 | -
Nucleoside-diphosphate kinase (ATP:GDP) | ATP + GDP ⇌ ADP + GTP | cytosol | 2.7.4.6 | ALW85_RS00760 | -
Nucleoside-diphosphate kinase (ATP:UDP) | ATP + UDP ⇌ ADP + UTP | cytosol | 2.7.4.6 | ALW85_RS00760 | -
CTP synthase  NH3 | ATP + Ammonium + UTP → ADP + CTP + 2 H+ + Phosphate | cytosol | 6.3.4.2 | ALW85_RS05440 | -
Nucleoside-diphosphate kinase (ATP:CDP) | ATP + CDP ⇌ ADP + CTP | cytosol | 2.7.4.6 | ALW85_RS00760 | -
CTP synthase (glutamine) | ATP + L-Glutamine + H2O + UTP → ADP + CTP + L-Glutamate + 2 H+ + Phosphate | cytosol | 6.3.4.2 | ALW85_RS05440 | -
Nucleoside-diphosphate kinase (ATP:dTDP) | ATP + DTDP ⇌ ADP + DTTP | cytosol | 2.7.4.6 | ALW85_RS00760 | -

Genes: ALW85_RS10065, ALW85_RS00940, ALW85_RS05440, ALW85_RS11780, ALW85_RS00760

Subsystem: Nucleotide Metabolism